Sulfur metabolism in Salmonella enterica subsp enterica serovar Typhi str CT18
Subsystem of AGORA2 Salmonella enterica subsp enterica serovar Typhi str CT18, a genome-scale metabolic model of Salmonella enterica subsp enterica serovar Typhi str CT18, version 2.01. It holds 8 reactions and 13 genes.

1. S-Alkyl-L-cysteine S-oxide alkyl-sulfenate-lyase
   S-Alkyl-L-cysteine S-oxide <=> 2-aminoacrylic acid + Alkyl sulfenate  (cytosol)
   Genes: STY3333

2. S-Methyl-3-phospho-1-thio-D-glycerate phosphohydrolase
   H2O + S-Methyl-3-phospho-1-thio-D-glycerate <=> H+ + S-Methyl-1-thio-D-glycerate + phosphate  (cytosol)
   Genes: NP_458422.1 or STY4314

3. Sulfoacetaldehyde acetyltransferase, EC 2.3.3.15
   phosphate + Sulfoacetaldehyde => Acetyl phosphate + H+ + Sulfite  (cytosol)
   Genes: NP_454964.1 or STY0401

4. sulfite reductase (NADPH2), EC 1.8.1.2
   5 H+ + 3 NADPH + Sulfite => 3 H2O + Hydrogen sulfide + 3 NADP+  (cytosol)
   Genes: 220341.7.3128_14.peg or 220341.7.3129_15.peg

5. Thiosulfate Sulfurtransferase, EC 2.8.1.1
   hydrogen cyanide + thiosulfate(2-) <=> H+ + Sulfite + thiocyanate  (cytosol)
   Genes: STY4278

6. Sulfate adenyltransferase, EC 2.7.7.4
   ATP + GTP + H2O + sulfate => 5-adenylyl sulfate(2-) + GDP + phosphate + Diphosphate  (cytosol)
   Genes: STY3060 and STY3059

7. AMP,sulfite:thioredoxin-disulfide oxidoreductase(adenosine-5-phosphosulfate-forming), EC 1.8.4.10
   H2O + Phosphoadenosine phosphosulfate + Reduced thioredoxin => AMP + 2 H+ + phosphate + Sulfite + Oxidized thioredoxin  (cytosol)
   Genes: unknown gene and STY3074

8. Thioredoxin reductase (EC 1.8.1.9)
   H+ + NADPH + Oxidized thioredoxin <=> NADP+ + Reduced thioredoxin  (cytosol)
   Genes: NP_455446.1 or STY0956